# De Novo Triacylglycerol Biosynthesis TG(16:0/18:1(11Z)/20:0) (SMP0073952, PW074968)

Organism: Bos taurus
Category: Metabolic

## Description
A triglyceride (TG, triacylglycerol, TAG, or triacylglyceride) is an ester derived from glycerol and three fatty acids. Triglycerides are the main constituents of body fat in humans and other animals, as well as vegetable fat. They are also present in the blood to enable the bidirectional transference of adipose fat and blood glucose from the liver, and are a major component of human skin oils (Wikipedia). De novo biosynthesis of triglycerides is also known as the phosphatidic acid pathway, and it is mainly associated with the liver and adipose tissue. All membrane-localized enzymes are coloured dark green in the image. First, dihydroxyacetone phosphate (or glycerone phosphate) from glycolysis is used by the cytosolic enzyme glycerol-3-phosphate dehydrogenase [NAD(+)] to synthesize sn-glycerol 3-phosphate. Second, the mitochondrial outer membrane enzyme glycerol-3-phosphate acyltransferase esterifies an acyl-group to the sn-1 position of sn-glycerol 3-phosphate to form 1-acyl-sn-glycerol 3-phosphate (lysophosphatidic acid or LPA). The next three steps are localized to the endoplasmic reticulum membrane. The enzyme 1-acyl-sn-glycerol-3-phosphate acyltransferase converts LPA into phosphatidic acid (1,2-diacyl-sn-glycerol 3-phosphate) by esterifying an acyl-group to the sn-2 position of the glycerol backbone. Next, magnesium-dependent phosphatidate phosphatase catalyzes the conversion of phosphatidic acid into diacylglycerol. Last, the enzyme diacylglycerol O-acyltransferase synthesizes triacylglycerol from diacylglycerol and a fatty acyl-CoA.

## Proteins
Glycerol-3-phosphate dehydrogenase [NAD(+)], cytoplasmic (GPD1, Q5EA88); Dihydroxyacetone phosphate acyltransferase (GNPAT, A4IF87); Lipin 1 (LPIN1, E1BPE8); Diacylglycerol O-acyltransferase 1 (DGAT1, Q8MK44); 1-acyl-sn-glycerol-3-phosphate acyltransferase alpha (AGPAT1, Q95JH2)

## Metabolites
Coenzyme A; DG(16:0/18:1(11Z)/0:0); Dihydroxyacetone phosphate; Eicosanoyl-CoA; Glycerol 3-phosphate; Hydrogen Ion; LPA(16:0/0:0); NAD; NADH; PA(16:0/18:1(11Z)); Palmityl-CoA; Phosphate; TG(16:0/18:1(11Z)/20:0); Water; cis-Vaccenoyl-CoA

## Steps
1. NADH + Dihydroxyacetone phosphate + Hydrogen Ion => NAD + Glycerol 3-phosphate; enzyme: Glycerol-3-phosphate dehydrogenase [NAD(+)], cytoplasmic (GPD1)
2. Palmityl-CoA + Glycerol 3-phosphate => Coenzyme A + LPA(16:0/0:0); enzyme: Dihydroxyacetone phosphate acyltransferase (GNPAT)
3. Transport: LPA(16:0/0:0) [Mitochondrial Outer Membrane] => LPA(16:0/0:0) [Endoplasmic Reticulum Membrane]
4. LPA(16:0/0:0) + cis-Vaccenoyl-CoA => Coenzyme A + PA(16:0/18:1(11Z)); enzyme: 1-acyl-sn-glycerol-3-phosphate acyltransferase alpha (AGPAT1)
5. Water + PA(16:0/18:1(11Z)) => DG(16:0/18:1(11Z)/0:0) + Phosphate; enzyme: Lipin 1 (LPIN1)
6. Eicosanoyl-CoA + DG(16:0/18:1(11Z)/0:0) => Coenzyme A + TG(16:0/18:1(11Z)/20:0); enzyme: Diacylglycerol O-acyltransferase 1 (DGAT1)

## Linked pathways
Glycolysis via Dihydroxyacetone phosphate